28132.5 (emmamglass/Bacterial_Pathogens_GENRE_Database): Arginine and proline metabolism
Organism: Prevotella melaninogenica
11 reactions and 12 genes.
The model file names no subsystems; reactions are grouped by the subsystem or pathway that their identifiers have in BiGG, VMH, KEGG or MetaCyc, so a group may be only a fragment of its pathway.
Gene identifiers with a prefix, such as lagg:B0E33_10030, appear to be sequence matches in KEGG and can belong to other species.

1. 4-Guanidinobutanamide amidohydrolase, EC 3.5.1.4
   4-Guanidinobutanamide + H2O => 4-Guanidinobutanoate + NH3  (cytosol)
   Genes: lagg:B0E33_10030

2. 4-(Glutamylamino)butanoate amidohydrolase, EC 3.5.1.94
   gamma-Glutamyl-GABA + H2O <=> GABA + L-Glutamate  (cytosol)
   Genes: paj:PAJ_1760

3. L-erythro-4-Hydroxyglutamate:2-oxoglutarate aminotransferase, EC 2.6.1.1, 2.6.1.23
   (2S,4R)-2-amino-4-hydroxypentanedioate + 2-Oxoglutarate <=> (2R)-2-hydroxy-4-oxopentanedioate + L-Glutamate  (cytosol)
   Genes: pmz:HMPREF0659_A6793 or pmz:HMPREF0659_A5403

4. ARGDC, EC 4.1.1.19
   L-Arginine + H+ <=> CO2 + Agmatine  (cytosol)
   Genes: pmz:HMPREF0659_A5136

5. AGMATINE-DEIMINASE-RXN, EC 3.5.3.12
   Agmatine + H2O => NH3 + N-Carbamoylputrescine  (cytosol)
   Genes: bsa:Bacsa_0790

6. N-Carbamoylputrescine amidohydrolase, EC 3.5.1.53
   N-Carbamoylputrescine + H2O + 2 H+ => CO2 + NH3 + Putrescine  (cytosol)
   Genes: pje:CRM71_05545

7. Acetyl-Coa:Putrescine N-Acetyltransferase, EC 2.3.1.57
   Putrescine + Acetyl-CoA => N-Acetylputrescine + CoA + H+  (cytosol)
   Genes: pmz:HMPREF0659_A7395 or bae:BATR1942_06780

8. Creatinine iminohydrolase, EC 3.5.4.1, 3.5.4.21
   Creatinine + H2O + H+ <=> N-Methylhydantoin + NH3  (cytosol)
   Genes: loki:Lokiarch_40350

9. Carbamoyl-phosphate:L-ornithine carbamoyltransferase, EC 2.1.3.3
   Ornithine + Carbamoylphosphate => Citrulline + Phosphate + H+  (cytosol)
   Genes: csci:HDCHBGLK_00892

10. carboxyspermidine carboxy-lyase (spermidine-forming), EC 4.1.1.-, 4.1.1.96
   (2S)-2-amino-5-[(3-aminopropyl)amino]pentanoate + H+ => Spermidine + CO2  (cytosol)
   Genes: pmz:HMPREF0659_A6683

11. carboxynorspermidine carboxy-lyase (norspermidine-forming), EC 4.1.1.-, 4.1.1.96
   (2S)-2-amino-4-[(3-aminopropyl)amino]butanoate + H+ => Bis(3-aminopropyl)amine + CO2  (cytosol)
   Genes: pmz:HMPREF0659_A6683

Genes: lagg:B0E33_10030, pmz:HMPREF0659_A7395, bae:BATR1942_06780, pje:CRM71_05545, paj:PAJ_1760, bsa:Bacsa_0790, pmz:HMPREF0659_A5136, loki:Lokiarch_40350, csci:HDCHBGLK_00892, pmz:HMPREF0659_A6683, pmz:HMPREF0659_A6793, pmz:HMPREF0659_A5403